A KEGG organism pathway
Organism: Pseudomonas sp. RU47 (Prokaryotes > Bacteria > other Gammaproteobacteria > Pseudomonas)
Derived from the reference map by orthology, which does not show that the pathway is active here.
Only part of this genome's gene assignments is listed here.

## Reactions
  2-Fluorobenzoate => 2-Fluorocyclohexadiene-cis,cis-1,2-diol-1-carboxylate. 2-Fluorobenzoate + NADH + H+ + Oxygen <=> 2-Fluorocyclohexadiene-cis,cis-1,2-diol-1-carboxylate + NAD+ (R08100, EC 1.14.12.10). Catalysed by benzoate/toluate 1,2-dioxygenase subunit alpha: benA (CCX46_17145); benzoate/toluate 1,2-dioxygenase subunit beta: benB (CCX46_17140).
  2-Fluorobenzoate => 6-Fluorocyclohexadiene-cis,cis-1,2-diol-1-carboxylate. 2-Fluorobenzoate + NADH + H+ + Oxygen <=> 6-Fluorocyclohexadiene-cis,cis-1,2-diol-1-carboxylate + NAD+ (R08101, EC 1.14.12.10). Catalysed by benzoate/toluate 1,2-dioxygenase subunit alpha: benA; benzoate/toluate 1,2-dioxygenase subunit beta: benB.
  3-Fluorocatechol => 2-Fluoro-cis,cis-muconate. 3-Fluorocatechol + Oxygen <=> 2-Fluoro-cis,cis-muconate (R08114, EC 1.13.11.1). Catalysed by catechol 1,2-dioxygenase: catA (CCX46_17115).
  4-Fluorocatechol => 3-Fluoro-cis,cis-muconate. 4-Fluorocatechol + Oxygen <=> 3-Fluoro-cis,cis-muconate (R08115, EC 1.13.11.1). Catalysed by catechol 1,2-dioxygenase: catA.
  3-Fluorobenzoate => 3-Fluorocyclohexadiene-cis,cis-1,2-diol-1-carboxylate. 3-Fluorobenzoate + NADH + Oxygen + H+ <=> 3-Fluorocyclohexadiene-cis,cis-1,2-diol-1-carboxylate + NAD+ (R08108, EC 1.14.12.10). Catalysed by benzoate/toluate 1,2-dioxygenase subunit alpha: benA; benzoate/toluate 1,2-dioxygenase subunit beta: benB.
  3-Fluorocyclohexadiene-cis,cis-1,2-diol-1-carboxylate => 3-Fluorocatechol. 3-Fluorocyclohexadiene-cis,cis-1,2-diol-1-carboxylate + NAD+ <=> 3-Fluorocatechol + NADH + CO2 + H+ (R08111, EC 1.3.1.25). Catalysed by dihydroxycyclohexadiene carboxylate dehydrogenase: benD (CCX46_17130).
  3-Fluorobenzoate => 5-Fluorocyclohexadiene-cis,cis-1,2-diol-1-carboxylate. 3-Fluorobenzoate + NADH + H+ + Oxygen <=> 5-Fluorocyclohexadiene-cis,cis-1,2-diol-1-carboxylate + NAD+ (R08109, EC 1.14.12.10). Catalysed by benzoate/toluate 1,2-dioxygenase subunit alpha: benA; benzoate/toluate 1,2-dioxygenase subunit beta: benB.
  5-Fluorocyclohexadiene-cis,cis-1,2-diol-1-carboxylate => 4-Fluorocatechol. 5-Fluorocyclohexadiene-cis,cis-1,2-diol-1-carboxylate + NAD+ <=> 4-Fluorocatechol + NADH + CO2 + H+ (R08112, EC 1.3.1.25). Catalysed by dihydroxycyclohexadiene carboxylate dehydrogenase: benD.
  4-Fluorobenzoate => 4-Fluorocyclohexadiene-cis,cis-1,2-diol-1-carboxylate. 4-Fluorobenzoate + NADH + H+ + Oxygen <=> 4-Fluorocyclohexadiene-cis,cis-1,2-diol-1-carboxylate + NAD+ (R08110, EC 1.14.12.10). Catalysed by benzoate/toluate 1,2-dioxygenase subunit alpha: benA; benzoate/toluate 1,2-dioxygenase subunit beta: benB.
  4-Fluorocyclohexadiene-cis,cis-1,2-diol-1-carboxylate => 4-Fluorocatechol. 4-Fluorocyclohexadiene-cis,cis-1,2-diol-1-carboxylate + NAD+ <=> 4-Fluorocatechol + NADH + CO2 + H+ (R08113, EC 1.3.1.25). Catalysed by dihydroxycyclohexadiene carboxylate dehydrogenase: benD.

The pathway described above: Fluorobenzoate degradation - Pseudomonas sp. RU47
KEGG pathway psru00364
Class: Metabolism > Xenobiotics biodegradation and metabolism
